P3_A11 (Mvgnu/glyclact): Cofactor and Prosthetic Group Biosynthesis
Organism: an organism or community that the file does not name
158 reactions and 172 genes.
The model file names no subsystems; reactions are grouped by the subsystem or pathway that their identifiers have in BiGG, VMH, KEGG or MetaCyc, so a group may be only a fragment of its pathway.

1. P-aminobenzoyl-glutamate hydrolase (4ABZGLUH)
   4-aminobenzoyl-glutamate + H2O <=> 4-Aminobenzoate + L-Glutamate  (cytosol)
   Genes: BMIGEFGA_01825 and BMIGEFGA_01826

2. Dihydropteroate synthase (DHPS2), EC 2.5.1.15
   4-Aminobenzoate + 6-hydroxymethyl-dihydropterin pyrophosphate => Dihydropteroate + Diphosphate  (cytosol)
   Genes: BMIGEFGA_01109

3. Dihydrofolate synthase (DHFS), EC 6.3.2.12, 6.3.2.17
   ATP + Dihydropteroate + L-Glutamate => ADP + 7,8-Dihydrofolate + H+ + Phosphate  (cytosol)
   Genes: BMIGEFGA_00590

4. Dihydrofolate reductase (DHFR), EC 1.5.1.3
   7,8-Dihydrofolate + H+ + NADPH <=> NADP+ + 5,6,7,8-Tetrahydrofolate  (cytosol)
   Genes: BMIGEFGA_01816 or BMIGEFGA_02360

5. Gamma-glutamylcysteine synthetase (GLUCYS), EC 6.3.2.2
   ATP + L-Cysteine + L-Glutamate => ADP + Gamma-L-Glutamyl-L-cysteine + H+ + Phosphate  (cytosol)
   Genes: BMIGEFGA_03921

6. Glutathione synthetase (GTHS), EC 6.3.2.3
   ATP + Gamma-L-Glutamyl-L-cysteine + Glycine => ADP + Reduced glutathione + H+ + Phosphate  (cytosol)
   Genes: BMIGEFGA_00837

7. Formaldehyde glutathione ligase (spontaneous) (FALGTHLs), EC 4.4.1.22
   Formaldehyde + Reduced glutathione <=> Hydroxymethylglutathione  (cytosol)
   Genes: none (spontaneous)

8. Formaldehyde dehydrogenase (FALDH2), EC 1.1.1.284
   Hydroxymethylglutathione + NAD+ <=> S-Formylglutathione + H+ + NADH  (cytosol)
   Genes: BMIGEFGA_01945

9. S-Formylglutathione hydralase (SFGTHi), EC 3.1.2.12
   S-Formylglutathione + H2O => Formate + Reduced glutathione + H+  (cytosol)
   Genes: BMIGEFGA_00476

10. Glutathione oxidoreductase (GTHOr), EC 1.8.1.7
   Oxidized glutathione + H+ + NADPH <=> 2 Reduced glutathione + NADP+  (cytosol)
   Genes: BMIGEFGA_03426

11. Glutamyl-tRNA synthetase (GLUTRS), EC 6.1.1.17, 6.1.1.24
   ATP + L-Glutamate + TRNA (Glu) => AMP + L-Glutamyl-tRNA(Glu) + Diphosphate  (cytosol)
   Genes: BMIGEFGA_02269 or BMIGEFGA_04247

12. Glutamyl-tRNA reductase (GLUTRR), EC 1.2.1.70
   L-Glutamyl-tRNA(Glu) + H+ + NADPH => L-Glutamate 1-semialdehyde + NADP+ + TRNA (Glu)  (cytosol)
   Genes: BMIGEFGA_00045

13. Glutamate-1-semialdehyde aminotransferase (G1SAT), EC 5.4.3.8
   L-Glutamate 1-semialdehyde <=> 5-Amino-4-oxopentanoate  (cytosol)
   Genes: BMIGEFGA_02259

14. Porphobilinogen synthase (PPBNGS), EC 4.2.1.24
   2 5-Amino-4-oxopentanoate => 2 H2O + H+ + Porphobilinogen  (cytosol)
   Genes: BMIGEFGA_02942

15. Hydroxymethylbilane synthase (HMBS), EC 2.5.1.61, 4.3.1.8
   H2O + 4 Porphobilinogen => Hydroxymethylbilane + 4 Ammonium  (cytosol)
   Genes: BMIGEFGA_03963

16. Uroporphyrinogen-III synthase (UPP3S), EC 4.2.1.75
   Hydroxymethylbilane => H2O + Uroporphyrinogen III  (cytosol)
   Genes: BMIGEFGA_03962

17. Uroporphyrinogen methyltransferase (UPP3MT), EC 2.1.1.107
   2 S-Adenosyl-L-methionine + Uroporphyrinogen III => 2 S-Adenosyl-L-homocysteine + Dihydrosirohydrochlorin + H+  (cytosol)
   Genes: BMIGEFGA_00691 or BMIGEFGA_03303 or BMIGEFGA_03961

18. Sirohydrochlorin dehydrogenase (NAD) (SHCHD2), EC 1.3.1.76
   Dihydrosirohydrochlorin + NAD+ => H+ + NADH + Sirohydrochlorin  (cytosol)
   Genes: BMIGEFGA_00691 or BMIGEFGA_03303

19. Sirohydrochlorin ferrochelatase (SHCHF), EC 4.99.1.4
   Fe2+ + Sirohydrochlorin => 3 H+ + Siroheme  (cytosol)
   Genes: BMIGEFGA_00691 or BMIGEFGA_03303

20. Uroporphyrinogen decarboxylase (uroporphyrinogen III) (UPPDC1), EC 4.1.1.37
   4 H+ + Uroporphyrinogen III => 4 CO2 + Coproporphyrinogen III  (cytosol)
   Genes: BMIGEFGA_04107

21. Coproporphyrinogen oxidase (O2 required) (CPPPGO), EC 1.3.3.3
   Coproporphyrinogen III + 2 H+ + O2 => 2 CO2 + 2 H2O + Protoporphyrinogen IX  (cytosol)
   Genes: BMIGEFGA_03480

22. Protoporphyrinogen oxidase (aerobic) (PPPGO), EC 1.3.3.4
   1.5 O2 + Protoporphyrinogen IX => 3 H2O + Protoporphyrin  (cytosol)
   Genes: BMIGEFGA_00043 or BMIGEFGA_03960 or BMIGEFGA_04008

23. Ferrochelatase (FCLT), EC 4.99.1.1
   Fe2+ + Protoporphyrin => 2 H+ + Protoheme  (cytosol)
   Genes: BMIGEFGA_01485 or BMIGEFGA_02812 or BMIGEFGA_03475

24. Heme O synthase (HEMEOS), EC 2.5.1.-
   Farnesyl diphosphate + H2O + Protoheme => Heme O C49H56FeN4O5 + Diphosphate  (cytosol)
   Genes: BMIGEFGA_02878

25. Protoporphyrinogen oxidase (anaerobic) (PPPGO3), EC 1.3.3.4
   3 Fumarate + Protoporphyrinogen IX => Protoporphyrin + 3 Succinate  (cytosol)
   Genes: BMIGEFGA_04008

26. Oxygen Independent coproporphyrinogen-III oxidase (CPPPGO2), EC 1.3.98.3, 1.3.99.22
   2 S-Adenosyl-L-methionine + Coproporphyrinogen III => 2 CO2 + 2 5'-Deoxyadenosine + 2 L-Methionine + Protoporphyrinogen IX  (cytosol)
   Genes: BMIGEFGA_00845 or BMIGEFGA_03811

27. 5'-deoxyadenosine nuclosidase (5DOAN)
   5'-Deoxyadenosine + H2O => 5'-deoxyribose + Adenine  (cytosol)
   Genes: BMIGEFGA_02254

28. GSEALD
   L-Glutamate 1-semialdehyde + H2O + NADP+ => L-Glutamate + 2 H+ + NADPH  (cytosol)

29. O-Phospho-4-hydroxy-L-threonine:2-oxoglutarate aminotransferase (OHPBAT), EC 2.6.1.52
   L-Glutamate + 2-Oxo-3-hydroxy-4-phosphobutanoate <=> 2-Oxoglutarate + O-Phospho-4-hydroxy-L-threonine  (cytosol)
   Genes: BMIGEFGA_01398

30. 2-oxoglutarate decarboxylase (OXGDC2), EC 4.1.1.71
   2-Oxoglutarate + H+ + Thiamine diphosphate => CO2 + Succinate semialdehyde-thiamin diphosphate anion  (cytosol)
   Genes: BMIGEFGA_00539

31. 2-succinyl-6-hydroxy-2,4-cyclohexadiene 1-carboxylate synthase (SHCHCS2)
   Isochorismate + Succinate semialdehyde-thiamin diphosphate anion => 2-Succinyl-6-hydroxy-2,4-cyclohexadiene-1-carboxylate + Pyruvate + Thiamine diphosphate  (cytosol)
   Genes: BMIGEFGA_00539

32. O-succinylbenzoate-CoA synthase (SUCBZS), EC 4.2.1.113
   2-Succinyl-6-hydroxy-2,4-cyclohexadiene-1-carboxylate => H2O + O-Succinylbenzoate  (cytosol)
   Genes: BMIGEFGA_00536

33. O-succinylbenzoate-CoA ligase (SUCBZL), EC 6.2.1.26
   ATP + CoA + O-Succinylbenzoate => AMP + Diphosphate + O-Succinylbenzoyl-CoA  (cytosol)
   Genes: BMIGEFGA_00535

34. 1,4-dihydroxy-2-napthoyl-CoA synthase (DHNCOAS)
   H+ + O-Succinylbenzoyl-CoA => 1,4-dihydroxy-2-napthoyl-CoA + H2O  (cytosol)
   Genes: BMIGEFGA_00537

35. 1,4-dihydroxy-2-napthoyl-CoA thioesterase (DHNCOAT)
   1,4-dihydroxy-2-napthoyl-CoA + H2O => CoA + 1,4-Dihydroxy-2-naphthoate + H+  (cytosol)
   Genes: BMIGEFGA_01703 or BMIGEFGA_03398 or BMIGEFGA_04016

36. 1,4-dihydroxy-2-naphthoate octaprenyltransferase (DHNAOT4), EC 2.5.1.74
   1,4-Dihydroxy-2-naphthoate + H+ + All-trans-Octaprenyl diphosphate => 2-Demethylmenaquinol 8 + CO2 + Diphosphate  (cytosol)
   Genes: BMIGEFGA_03753

37. S-adenosylmethione:2-demthylmenaquinole methyltransferase (menaquinone 8) (AMMQLT8), EC 2.1.1.163
   2-Demethylmenaquinol 8 + S-Adenosyl-L-methionine => S-Adenosyl-L-homocysteine + H+ + Menaquinol 8  (cytosol)
   Genes: BMIGEFGA_03992

38. Naphthoate synthase (NPHS), EC 4.1.3.36
   O-Succinylbenzoyl-CoA => CoA + 1,4-Dihydroxy-2-naphthoate  (cytosol)
   Genes: BMIGEFGA_00537

39. 1-deoxy-D-xylulose 5-phosphate synthase (DXPS), EC 2.2.1.7
   Glyceraldehyde 3-phosphate + H+ + Pyruvate => CO2 + 1-deoxy-D-xylulose 5-phosphate  (cytosol)
   Genes: BMIGEFGA_02890

40. 1-deoxy-D-xylulose reductoisomerase (DXPRIi), EC 1.1.1.267
   1-deoxy-D-xylulose 5-phosphate + H+ + NADPH => 2-C-methyl-D-erythritol 4-phosphate + NADP+  (cytosol)
   Genes: BMIGEFGA_02240

41. 2-C-methyl-D-erythritol 4-phosphate cytidylyltransferase (MEPCT), EC 2.7.7.60
   2-C-methyl-D-erythritol 4-phosphate + CTP + H+ => 4-(cytidine 5'-diphospho)-2-C-methyl-D-erythritol + Diphosphate  (cytosol)
   Genes: BMIGEFGA_00685

42. 4-(cytidine 5'-diphospho)-2-C-methyl-D-erythritol kinase (CDPMEK), EC 2.7.1.148
   4-(cytidine 5'-diphospho)-2-C-methyl-D-erythritol + ATP => 2-phospho-4-(cytidine 5'-diphospho)-2-C-methyl-D-erythritol + ADP + H+  (cytosol)
   Genes: BMIGEFGA_00047

43. 2-C-methyl-D-erythritol 2,4-cyclodiphosphate synthase (MECDPS), EC 4.6.1.12
   2-phospho-4-(cytidine 5'-diphospho)-2-C-methyl-D-erythritol => 2-C-methyl-D-erythritol 2,4-cyclodiphosphate + CMP  (cytosol)
   Genes: BMIGEFGA_00684

44. 2C-methyl-D-erythritol 2,4 cyclodiphosphate dehydratase (MECDPDH2)
   2-C-methyl-D-erythritol 2,4-cyclodiphosphate + NADH => 1-hydroxy-2-methyl-2-(E)-butenyl 4-diphosphate + H2O + NAD+  (cytosol)
   Genes: BMIGEFGA_03528

45. 1-hydroxy-2-methyl-2-(E)-butenyl 4-diphosphate reductase (dmpp) (DMPPS), EC 1.17.1.2
   1-hydroxy-2-methyl-2-(E)-butenyl 4-diphosphate + H+ + NADH => Dimethylallyl diphosphate + H2O + NAD+  (cytosol)
   Genes: BMIGEFGA_01402 or BMIGEFGA_02372

46. Dimethylallyltranstransferase (DMATT), EC 2.5.1.1
   Dimethylallyl diphosphate + Isopentenyl diphosphate => Geranyl diphosphate + Diphosphate  (cytosol)
   Genes: BMIGEFGA_02889

47. Geranyltranstransferase (GRTT), EC 2.5.1.10
   Geranyl diphosphate + Isopentenyl diphosphate => Farnesyl diphosphate + Diphosphate  (cytosol)
   Genes: BMIGEFGA_02889

48. Octaprenyl pyrophosphate synthase (OCTDPS), EC 2.5.1.90
   Farnesyl diphosphate + 5 Isopentenyl diphosphate => All-trans-Octaprenyl diphosphate + 5 Diphosphate  (cytosol)
   Genes: BMIGEFGA_01122

49. Hydroxybenzoate octaprenyltransferase (HBZOPT), EC 2.5.1.39
   4-Hydroxybenzoate + All-trans-Octaprenyl diphosphate => 3-Octaprenyl-4-hydroxybenzoate + Diphosphate  (cytosol)
   Genes: BMIGEFGA_03624

50. Octaprenyl-hydroxybenzoate decarboxylase (OPHBDC), EC 4.1.1.98
   3-Octaprenyl-4-hydroxybenzoate + H+ => 2-Octaprenylphenol + CO2  (cytosol)
   Genes: BMIGEFGA_00586 or BMIGEFGA_04001 or (BMIGEFGA_00586 and BMIGEFGA_04001)

51. 2-Octaprenylphenol hydroxylase (OPHHX)
   2-Octaprenylphenol + 0.5 O2 => 2-Octaprenyl-6-hydroxyphenol  (cytosol)
   Genes: BMIGEFGA_03995

52. 2-Octaprenylphenol hydroxylase (NADPH) (OPHHXy)
   2-Octaprenylphenol + H+ + NADPH + O2 => 2-Octaprenyl-6-hydroxyphenol + H2O + NADP+  (cytosol)
   Genes: BMIGEFGA_00811

53. Undecaprenyl diphosphate synthase (UDCPDPS), EC 2.5.1.31
   Farnesyl diphosphate + 8 Isopentenyl diphosphate + H+ => 8 Diphosphate + Undecaprenyl diphosphate  (cytosol)
   Genes: BMIGEFGA_02239

54. Isopentenyl-diphosphate D-isomerase (IPDDI), EC 5.3.3.2
   Isopentenyl diphosphate <=> Dimethylallyl diphosphate  (cytosol)
   Genes: BMIGEFGA_00574 or BMIGEFGA_00793

55. 1-hydroxy-2-methyl-2-(E)-butenyl 4-diphosphate reductase (ipdp) (IPDPS), EC 1.17.1.2
   1-hydroxy-2-methyl-2-(E)-butenyl 4-diphosphate + H+ + NADH => H2O + Isopentenyl diphosphate + NAD+  (cytosol)
   Genes: BMIGEFGA_01402 or BMIGEFGA_02372

56. Pyridoxine 5'-phosphate synthase (PDX5PS)
   1-deoxy-D-xylulose 5-phosphate + NAD+ + O-Phospho-4-hydroxy-L-threonine => CO2 + 2 H2O + H+ + NADH + Pyridoxine 5'-phosphate + Phosphate  (cytosol)
   Genes: BMIGEFGA_03576 or (BMIGEFGA_02356 and BMIGEFGA_03576)

57. Pyridoxine 5'-phosphate oxidase (PDX5POi), EC 1.4.3.5
   O2 + Pyridoxine 5'-phosphate => Hydrogen peroxide + Pyridoxal 5'-phosphate  (cytosol)
   Genes: BMIGEFGA_01779

58. D-alanine transaminase (ALATA_D2)
   D-Alanine + Pyridoxal 5'-phosphate => Pyridoxamine 5'-phosphate + Pyruvate  (cytosol)
   Genes: BMIGEFGA_01364 or BMIGEFGA_03557 or (BMIGEFGA_01364 and BMIGEFGA_03557)

59. Pyridoxamine 5'-phosphate oxidase (PYAM5PO), EC 1.4.3.5
   H2O + O2 + Pyridoxamine 5'-phosphate => Hydrogen peroxide + Ammonium + Pyridoxal 5'-phosphate  (cytosol)
   Genes: BMIGEFGA_01779

60. Alanine transaminase (ALATA_L2)
   L-Alanine + Pyridoxal 5'-phosphate => Pyridoxamine 5'-phosphate + Pyruvate  (cytosol)
   Genes: BMIGEFGA_01364 or BMIGEFGA_03557 or (BMIGEFGA_01364 and BMIGEFGA_03557)

61. Pyridoxal 5-phosphate phosphatase (PYDXPP), EC 3.1.3.74
   H2O + Pyridoxal 5'-phosphate => Phosphate + Pyridoxal  (cytosol)
   Genes: BMIGEFGA_01235 or BMIGEFGA_02856 or BMIGEFGA_03982 or BMIGEFGA_04064

62. Pyridoxal kinase (PYDXK), EC 2.7.1.35
   ATP + Pyridoxal => ADP + H+ + Pyridoxal 5'-phosphate  (cytosol)
   Genes: BMIGEFGA_01781 or BMIGEFGA_03469

63. Pyridoxine 5-phosphate phosphatase (PDXPP), EC 3.1.3.74
   H2O + Pyridoxine 5'-phosphate => Phosphate + Pyridoxine  (cytosol)
   Genes: BMIGEFGA_01235

64. Pyridoxine kinase (PYDXNK), EC 2.7.1.35
   ATP + Pyridoxine => ADP + H+ + Pyridoxine 5'-phosphate  (cytosol)
   Genes: BMIGEFGA_03469

65. Thiazole phosphate synthesis (THZPSN)
   ATP + L-Cysteine + 1-deoxy-D-xylulose 5-phosphate + L-Tyrosine => 4-Hydroxy-benzyl alcohol + 4-Methyl-5-(2-phosphoethyl)-thiazole + L-Alanine + AMP + CO2 + H2O + H+ + Diphosphate  (cytosol)
   Genes: BMIGEFGA_00732 or BMIGEFGA_02882 or BMIGEFGA_02892 or (BMIGEFGA_02887 and BMIGEFGA_03546 and BMIGEFGA_04113 and BMIGEFGA_04115 and BMIGEFGA_04116) or (BMIGEFGA_02887 and BMIGEFGA_03546 and BMIGEFGA_04113 and BMIGEFGA_04114 and BMIGEFGA_04115 and BMIGEFGA_04116)

66. Thiamine-phosphate diphosphorylase (TMPPP), EC 2.5.1.3
   2-Methyl-4-amino-5-hydroxymethylpyrimidine diphosphate + 4-Methyl-5-(2-phosphoethyl)-thiazole + H+ => Diphosphate + Thiamin monophosphate  (cytosol)
   Genes: BMIGEFGA_04112

67. Thiamine-phosphate kinase (TMPK), EC 2.7.4.16
   ATP + Thiamin monophosphate => ADP + Thiamine diphosphate  (cytosol)
   Genes: BMIGEFGA_02887 or BMIGEFGA_02892

68. Thiamin pyrophosphatase (TDP), EC 3.6.1.-, 3.6.1.15
   H2O + Thiamine diphosphate => H+ + Phosphate + Thiamin monophosphate  (cytosol)
   Genes: BMIGEFGA_01592

69. 8-amino-7-oxononanoate synthase (AOXSr), EC 2.3.1.47
   L-Alanine + H+ + Pimeloyl-CoA <=> 8-Amino-7-oxononanoate + CO2 + CoA  (cytosol)
   Genes: BMIGEFGA_01246

70. Adenosylmethionine-8-amino-7-oxononanoate transaminase (AMAOTr), EC 2.6.1.62
   8-Amino-7-oxononanoate + S-Adenosyl-L-methionine <=> S-Adenosyl-4-methylthio-2-oxobutanoate + 7,8-Diaminononanoate  (cytosol)
   Genes: BMIGEFGA_01244

71. Dethiobiotin synthase (DBTS), EC 6.3.3.3
   ATP + CO2 + 7,8-Diaminononanoate => ADP + Dethiobiotin + 3 H+ + Phosphate  (cytosol)
   Genes: BMIGEFGA_01248 or BMIGEFGA_01860

72. Biotin synthase (BTS4), EC 2.8.1.6
   S-Adenosyl-L-methionine + Dethiobiotin + Sulfur => Biotin + 5'-Deoxyadenosine + H+ + L-Methionine  (cytosol)
   Genes: BMIGEFGA_01245

73. 2-succinyl-5-enolpyruvyl-6-hydroxy-3-cyclohexene-1-carboxylate synthase (SEPHCHCS), EC 2.2.1.9
   2-Oxoglutarate + H+ + Isochorismate => 2-succinyl-5-enolpyruvyl-6-hydroxy-3-cyclohexene-1-carboxylate + CO2  (cytosol)
   Genes: BMIGEFGA_00539

74. 2-succinyl-6-hydroxy-2,4-cyclohexadiene 1-carboxylate synthase (SHCHCS3), EC 4.2.99.20
   2-succinyl-5-enolpyruvyl-6-hydroxy-3-cyclohexene-1-carboxylate => 2-Succinyl-6-hydroxy-2,4-cyclohexadiene-1-carboxylate + Pyruvate  (cytosol)
   Genes: BMIGEFGA_00538 or BMIGEFGA_02112

75. 4-Hydroxy-L-threonine synthase (4HTHRS), EC 4.2.3.1
   H2O + O-Phospho-4-hydroxy-L-threonine => 4-Hydroxy-L-threonine + Phosphate  (cytosol)
   Genes: BMIGEFGA_02394

76. 4-Hydroxy-L-threonine kinase (4HTHRK), EC 2.7.1
   4-Hydroxy-L-threonine + ATP => ADP + H+ + O-Phospho-4-hydroxy-L-threonine  (cytosol)
   Genes: BMIGEFGA_02395

77. 4-amino-4-deoxychorismate synthase (ADCS), EC 2.6.1.85
   Chorismate + L-Glutamine => 4-amino-4-deoxychorismate + L-Glutamate  (cytosol)
   Genes: BMIGEFGA_00137 and BMIGEFGA_03295

78. 4-aminobenzoate synthase (ADCL), EC 4.1.3.38
   4-amino-4-deoxychorismate => 4-Aminobenzoate + H+ + Pyruvate  (cytosol)
   Genes: BMIGEFGA_01555 or BMIGEFGA_03623

79. Adenosyl cobinamide kinase (ADOCBIK), EC 2.7.1.156
   Adenosyl cobinamide + ATP => Adenosyl cobinamide phosphate + ADP + H+  (cytosol)
   Genes: BMIGEFGA_01565

80. S-adenosylmethione:2-demethylmenaquinone methyltransferase (AMMQT8_2)
   2-Demethylmenaquinone 8 + S-Adenosyl-L-methionine => S-Adenosyl-L-homocysteine + H+ + Menaquinone 8  (cytosol)
   Genes: BMIGEFGA_03023 or BMIGEFGA_03992

81. L-aspartate oxidase (ASPO4)
   L-Aspartate + Menaquinone 8 => H+ + Iminoaspartate + Menaquinol 8  (cytosol)
   Genes: BMIGEFGA_03587

82. Quinolinate synthase (QULNS), EC 2.5.1.72
   Dihydroxyacetone phosphate + Iminoaspartate => 2 H2O + Phosphate + Quinolinate  (cytosol)
   Genes: BMIGEFGA_01219

83. Nicotinate-nucleotide diphosphorylase (carboxylating) (NNDPR), EC 2.4.2.19
   2 H+ + 5-Phospho-alpha-D-ribose 1-diphosphate + Quinolinate => CO2 + Nicotinate D-ribonucleotide + Diphosphate  (cytosol)
   Genes: BMIGEFGA_02300

84. 4-amino-2-methyl-5-phosphomethylpyrimidine synthetase (AMPMS2)
   5-amino-1-(5-phospho-D-ribosyl)imidazole + H2O + NAD+ => 4-Amino-2-methyl-5-phosphomethylpyrimidine + 2 Formate + 3 H+ + NADH  (cytosol)
   Genes: BMIGEFGA_04111

85. Phosphomethylpyrimidine kinase (PMPK), EC 2.7.4.7
   4-Amino-2-methyl-5-phosphomethylpyrimidine + ATP => 2-Methyl-4-amino-5-hydroxymethylpyrimidine diphosphate + ADP  (cytosol)
   Genes: BMIGEFGA_00415

86. 2-Methyl-4-amino-5-hydroxymethylpyrimidine diphosphatase (2MAHMP)
   2-Methyl-4-amino-5-hydroxymethylpyrimidine diphosphate + H2O => 4-Amino-2-methyl-5-phosphomethylpyrimidine + H+ + Phosphate  (cytosol)
   Genes: BMIGEFGA_01592 or BMIGEFGA_02856

87. Aspartate 1-decarboxylase (ASP1DC), EC 4.1.1.11, 4.1.1.15
   L-Aspartate + H+ => Beta-Alanine + CO2  (cytosol)
   Genes: BMIGEFGA_02274

88. Pantothenate synthase (PANTS), EC 6.3.2.1
   Beta-Alanine + ATP + (R)-Pantoate => AMP + H+ + (R)-Pantothenate + Diphosphate  (cytosol)
   Genes: BMIGEFGA_02273

89. Pantothenate kinase (PNTK), EC 2.7.1.33
   ATP + (R)-Pantothenate => D-4'-Phosphopantothenate + ADP + H+  (cytosol)
   Genes: BMIGEFGA_03260

90. Phosphopantothenate-cysteine ligase (PPNCL2), EC 6.3.2.5
   D-4'-Phosphopantothenate + CTP + L-Cysteine => N-((R)-4-Phosphopantothenoyl)-L-cysteine + CMP + H+ + Diphosphate  (cytosol)
   Genes: BMIGEFGA_03159

91. Phosphopantothenoylcysteine decarboxylase (PPCDC), EC 4.1.1.36
   N-((R)-4-Phosphopantothenoyl)-L-cysteine + H+ => CO2 + Pantetheine 4'-phosphate  (cytosol)
   Genes: BMIGEFGA_03159

92. Pantetheine-phosphate adenylyltransferase (PTPATi), EC 2.7.7.3
   ATP + H+ + Pantetheine 4'-phosphate => Dephospho-CoA + Diphosphate  (cytosol)
   Genes: BMIGEFGA_00859 or BMIGEFGA_03164

93. Dephospho-CoA kinase (DPCOAK), EC 2.7.1.24
   ATP + Dephospho-CoA => ADP + CoA + H+  (cytosol)
   Genes: BMIGEFGA_02305

94. L-aspartate oxidase (ASPO3)
   L-Aspartate + Ubiquinone-8 => H+ + Iminoaspartate + Ubiquinol-8  (cytosol)
   Genes: BMIGEFGA_03587

95. L-aspartate oxidase (ASPO5), EC 1.5.99
   L-Aspartate + Fumarate => H+ + Iminoaspartate + Succinate  (cytosol)
   Genes: BMIGEFGA_03587

96. L-aspartate oxidase (ASPO6), EC 1.4.3.16
   L-Aspartate + O2 => Hydrogen peroxide + H+ + Iminoaspartate  (cytosol)
   Genes: BMIGEFGA_03587

97. 6-carboxyhexanoate-CoA ligase (CHCOAL), EC 6.2.1.14
   ATP + CoA + Pimelate => AMP + Pimeloyl-CoA + Diphosphate  (cytosol)

98. Chorismate pyruvate lyase (CHRPL), EC 4.1.3.40
   Chorismate => 4-Hydroxybenzoate + Pyruvate  (cytosol)
   Genes: BMIGEFGA_01555 or BMIGEFGA_03623

99. Cob I yrinate a c diamide adenosyltransferase 1 (COB1NDAAT1)
   ATP + Cob-I-yrinate-a-c-diamide + H+ <=> Adenosyl-cobyrinate-a-c-diamide + Inorganic triphosphate  (cytosol)
   Genes: BMIGEFGA_02193

100. Cob I yrinate a c diamide adenosyltransferase 2 (COB1NDAAT2)
   ATP + Cob-I-yrinate-a-c-diamide + H2O => Adenosyl-cobyrinate-a-c-diamide + Phosphate + Diphosphate  (cytosol)

101. 3,4-Dihydroxy-2-butanone-4-phosphate synthase (DB4PS), EC 4.1.99.12
   D-Ribulose 5-phosphate => 3,4-dihydroxy-2-butanone 4-phosphate + Formate  (cytosol)
   Genes: BMIGEFGA_00961

102. Riboflavin synthase (RBFSa), EC 2.5.1.78, 2.5.1.9
   4-(1-D-Ribitylamino)-5-aminouracil + 3,4-dihydroxy-2-butanone 4-phosphate => 6,7-Dimethyl-8-(1-D-ribityl)lumazine + 2 H2O + Phosphate  (cytosol)
   Genes: BMIGEFGA_02894 or BMIGEFGA_04251

103. Riboflavin synthase (RBFSb), EC 2.5.1.9
   2 6,7-Dimethyl-8-(1-D-ribityl)lumazine => 4-(1-D-Ribitylamino)-5-aminouracil + Riboflavin C17H20N4O6  (cytosol)
   Genes: BMIGEFGA_02894 or BMIGEFGA_04251

104. Flavin reductase (FLVR), EC 1.5.1.30, 1.5.1.41
   H+ + NADPH + Riboflavin C17H20N4O6 => NADP+ + Reduced riboflavin  (cytosol)
   Genes: BMIGEFGA_04002 or (BMIGEFGA_00696 and BMIGEFGA_00697)

105. Flavin reductase (NAD) (FLVRx), EC 1.5.1.36, 1.5.1.41
   H+ + NADH + Riboflavin C17H20N4O6 => NAD+ + Reduced riboflavin  (cytosol)
   Genes: BMIGEFGA_04002

106. Riboflavin kinase (RBFK), EC 2.7.1.26
   ATP + Riboflavin C17H20N4O6 => ADP + FMN C17H19N4O9P + H+  (cytosol)
   Genes: BMIGEFGA_02376

107. FMN adenylyltransferase (FMNAT), EC 2.7.7.2
   ATP + FMN C17H19N4O9P + H+ => FAD + Diphosphate  (cytosol)
   Genes: BMIGEFGA_02376

108. FMN reductase (FMNRx), EC 1.5.1.-, 1.5.1.36, 1.5.1.39, 1.5.1.41, 1.5.1.42
   FMN C17H19N4O9P + H+ + NADH => Reduced FMN + NAD+  (cytosol)
   Genes: BMIGEFGA_01428 or BMIGEFGA_04002

109. FMN reductase (FMNRx2), EC 1.5.1.-, 1.5.1.38, 1.5.1.39
   FMN C17H19N4O9P + H+ + NADPH => Reduced FMN + NADP+  (cytosol)
   Genes: BMIGEFGA_01428 or BMIGEFGA_02016 or BMIGEFGA_04002 or (BMIGEFGA_00696 and BMIGEFGA_00697)

110. 2 3 dihydroxybenzoylserine hydrolase (DHBSH_1)
   2,3-dihydroxybenzoylserine + H2O => 2,3-Dihydroxybenzoate + L-Serine  (cytosol)

111. 2,3-dihydro-2,3-dihydroxybenzoate dehydrogenase (DHBD), EC 1.3.1.28
   2,3-Dihydro-2,3-dihydroxybenzoate + NAD+ <=> 2,3-Dihydroxybenzoate + H+ + NADH  (cytosol)
   Genes: BMIGEFGA_00458 or BMIGEFGA_01338 or BMIGEFGA_02704

112. 2,3-dihydroxybenzoate adenylate synthase (DHBS), EC 2.7.7.58
   2,3-Dihydroxybenzoate + ATP + H+ => (2,3-Dihydroxybenzoyl)adenylate + Diphosphate  (cytosol)
   Genes: BMIGEFGA_02706

113. Enterochelin synthase (ENTCS)
   3 (2,3-Dihydroxybenzoyl)adenylate + 3 L-seryl-AMP => 6 AMP + Enterochelin + 10 H+  (cytosol)
   Genes: BMIGEFGA_02717

114. (L-seryl)adenylate synthase (SERASr)
   ATP + H+ + L-Serine <=> Diphosphate + L-seryl-AMP  (cytosol)
   Genes: BMIGEFGA_02713

115. Dihydromonapterin reductase (DHMPTR)
   Dihydromonapterin + H+ + NADPH => NADP+ + Tetrahydromonapterin  (cytosol)
   Genes: BMIGEFGA_01816

116. 1-Deoxy-D-xylulose kinase (DXYLK), EC 2.7.1
   ATP + 1-deoxy-D-xylulose => ADP + 1-deoxy-D-xylulose 5-phosphate + H+  (cytosol)
   Genes: BMIGEFGA_03226

117. Erythrose 4-phosphate dehydrogenase (E4PD), EC 1.2.1.72
   D-Erythrose 4-phosphate + H2O + NAD+ <=> 4-Phospho-D-erythronate + 2 H+ + NADH  (cytosol)
   Genes: BMIGEFGA_00105 or BMIGEFGA_00827 or BMIGEFGA_01623

118. Erythronate 4-phosphate (4per) dehydrogenase (PERD), EC 1.1.1.290
   4-Phospho-D-erythronate + NAD+ <=> H+ + NADH + 2-Oxo-3-hydroxy-4-phosphobutanoate  (cytosol)
   Genes: BMIGEFGA_00595

119. FAD reductase (FADRx), EC 1.5.1.36, 1.5.1.37, 1.5.1.45
   FAD + H+ + NADH => FADH2 + NAD+  (cytosol)
   Genes: BMIGEFGA_04002

120. FAD reductase (FADRx2), EC 1.5.1.30, 1.5.1.45
   FAD + H+ + NADPH => FADH2 + NADP+  (cytosol)
   Genes: BMIGEFGA_00696 and BMIGEFGA_00697

121. GDP diphosphokinase (GDPDPK), EC 2.7.6.5
   ATP + GDP => AMP + H+ + Guanosine 3',5'-bis(diphosphate)  (cytosol)
   Genes: BMIGEFGA_00708 or BMIGEFGA_03148

122. Guanosine-3',5'-bis(diphosphate) 3'-diphosphatase (PPGPPDP), EC 3.1.7.2
   H2O + Guanosine 3',5'-bis(diphosphate) => GDP + Diphosphate  (cytosol)
   Genes: BMIGEFGA_03148

123. Glutathione hydralase (periplasmic) (GTHRDHpp), EC 3.4.19.13
   Reduced glutathione + H2O => Cys Gly + L-Glutamate  (periplasm)
   Genes: BMIGEFGA_03357

124. GTP cyclohydrolase I (GTPCI), EC 3.5.4.16
   GTP + H2O => 2-Amino-4-hydroxy-6-(erythro-1,2,3-trihydroxypropyl)dihydropteridine triphosphate + Formate + H+  (cytosol)
   Genes: BMIGEFGA_00474

125. Dihydroneopterin triphosphate pyrophosphatase (DNTPPA), EC 3.6.1.67
   2-Amino-4-hydroxy-6-(erythro-1,2,3-trihydroxypropyl)dihydropteridine triphosphate + H2O => Dihydroneopterin monophosphate + H+ + Diphosphate  (cytosol)
   Genes: BMIGEFGA_00194 or BMIGEFGA_00750 or BMIGEFGA_02308 or BMIGEFGA_03978

126. Dihydroneopterin monophosphate dephosphorylase (DNMPPA), EC 3.6.1.-
   Dihydroneopterin monophosphate + H2O => Dihydroneopterin + Phosphate  (cytosol)
   Genes: BMIGEFGA_00750 or BMIGEFGA_03978

127. Dihydroneopterin aldolase reversible (DHNPA2r), EC 4.1.2.25
   Dihydroneopterin <=> 6-hydroxymethyl dihydropterin + Glycolaldehyde  (cytosol)
   Genes: BMIGEFGA_00970

128. 6-hydroxymethyl-dihydropterin pyrophosphokinase (HPPK2), EC 2.7.6.3
   6-hydroxymethyl dihydropterin + ATP => 6-hydroxymethyl-dihydropterin pyrophosphate + AMP + H+  (cytosol)
   Genes: BMIGEFGA_02271

129. GTP cyclohydrolase II (25drapp) (GTPCII2), EC 3.5.4.25
   GTP + 3 H2O => 2,5-Diamino-6-(ribosylamino)-4-(3H)-pyrimidinone 5'-phosphate + Formate + 2 H+ + Diphosphate  (cytosol)
   Genes: BMIGEFGA_02183

130. Diaminohydroxyphosphoribosylaminopryrimidine deaminase (25drapp) (DHPPDA2), EC 3.5.4.26
   2,5-Diamino-6-(ribosylamino)-4-(3H)-pyrimidinone 5'-phosphate + H2O + H+ => 5-Amino-6-(5'-phosphoribosylamino)uracil + Ammonium  (cytosol)
   Genes: BMIGEFGA_02895

131. 5-amino-6-(5-phosphoribosylamino)uracil reductase (APRAUR), EC 1.1.1.193
   5-Amino-6-(5'-phosphoribosylamino)uracil + H+ + NADPH => 5-Amino-6-(5'-phosphoribitylamino)uracil + NADP+  (cytosol)
   Genes: BMIGEFGA_02895

132. Pyrimidine phosphatase (PMDPHT), EC 3.1.3.-, 3.1.3.104
   5-Amino-6-(5'-phosphoribitylamino)uracil + H2O => 4-(1-D-Ribitylamino)-5-aminouracil + Phosphate  (cytosol)
   Genes: BMIGEFGA_00607 or BMIGEFGA_01335 or BMIGEFGA_03602 or BMIGEFGA_03972

133. GTP diphosphokinase (GTPDPK), EC 2.7.6.5
   ATP + GTP => AMP + Guanosine 3'-diphosphate 5'-triphosphate + H+  (cytosol)
   Genes: BMIGEFGA_00708

134. Guanosine 3'-diphosphate 5'-triphosphate 3'-diphosphatase (GDPTPDP), EC 3.1.7.2
   Guanosine 3'-diphosphate 5'-triphosphate + H2O => GTP + Diphosphate  (cytosol)
   Genes: BMIGEFGA_03148

135. Guanosine-5'-triphosphate,3'-diphosphate diphosphatase (GTPDPDP), EC 3.6.1.11, 3.6.1.40
   Guanosine 3'-diphosphate 5'-triphosphate + H2O => H+ + Phosphate + Guanosine 3',5'-bis(diphosphate)  (cytosol)
   Genes: BMIGEFGA_03939

136. Hydroxyethylthiazole kinase (HETZK), EC 2.7.1.50
   4-Methyl-5-(2-hydroxyethyl)-thiazole + ATP => 4-Methyl-5-(2-phosphoethyl)-thiazole + ADP + H+  (cytosol)
   Genes: BMIGEFGA_00416

137. Hydroxymethylpyrimidine kinase (ATP) (HMPK1), EC 2.7.1.49
   4-Amino-5-hydroxymethyl-2-methylpyrimidine + ATP => 4-Amino-2-methyl-5-phosphomethylpyrimidine + ADP + H+  (cytosol)
   Genes: BMIGEFGA_00415 or BMIGEFGA_03464 or BMIGEFGA_03469

138. Isochorismate synthase (ICHORS), EC 5.4.4.2
   Chorismate <=> Isochorismate  (cytosol)

139. Isochorismatase (ICHORT), EC 3.3.2.1
   H2O + Isochorismate => 2,3-Dihydro-2,3-dihydroxybenzoate + Pyruvate  (cytosol)
   Genes: BMIGEFGA_00196 or BMIGEFGA_02705 or BMIGEFGA_02938

140. Lipoate-ATP adenylate transferase (LIPATPT), EC 2.7.7.63, 6.3.1.20
   ATP + Lipoate + H+ => Lipoyl-AMP + Diphosphate  (cytosol)
   Genes: BMIGEFGA_02416

141. Lipoyl-adenylate protein ligase (LIPAMPL)
   Lipoyl-AMP => AMP + Lipoate (protein bound)  (cytosol)
   Genes: BMIGEFGA_02416

142. 3-methyl-2-oxobutanoate hydroxymethyltransferase (MOHMT), EC 2.1.2.11
   3-Methyl-2-oxobutanoate + H2O + 5,10-Methylenetetrahydrofolate => 2-Dehydropantoate + 5,6,7,8-Tetrahydrofolate  (cytosol)
   Genes: BMIGEFGA_02272

143. 2-dehydropantoate 2-reductase (DPR), EC 1.1.1.169
   2-Dehydropantoate + H+ + NADPH => NADP+ + (R)-Pantoate  (cytosol)
   Genes: BMIGEFGA_00078 or BMIGEFGA_02881 or BMIGEFGA_03936

144. NAD diphosphatase (NADDP), EC 3.6.1.22, 3.6.1.9
   H2O + NAD+ => AMP + 2 H+ + NMN  (cytosol)
   Genes: BMIGEFGA_03462 or BMIGEFGA_04108

145. Nicotinamide-nucleotide adenylyltransferase (NMNAT), EC 2.7.7.1, 2.7.7.18
   ATP + H+ + NMN => NAD+ + Diphosphate  (cytosol)
   Genes: BMIGEFGA_02412 or BMIGEFGA_02645

146. Nicotinamide-nucleotide amidase (NMNDA), EC 3.5.1.42
   H2O + NMN => Ammonium + Nicotinate D-ribonucleotide  (cytosol)
   Genes: BMIGEFGA_00063 or BMIGEFGA_00637

147. NAD kinase (NADK), EC 2.7.1.23
   ATP + NAD+ => ADP + H+ + NADP+  (cytosol)
   Genes: BMIGEFGA_03848

148. NAD synthase (nh3) (NADS1), EC 6.3.1.5, 6.3.5.1
   ATP + Deamino-NAD+ + Ammonium => AMP + H+ + NAD+ + Diphosphate  (cytosol)
   Genes: BMIGEFGA_01653

149. Nmn hydrolysis (NMNR), EC 3.1.3.-, 3.1.3.5
   H2O + NMN => Phosphate + N Ribosylnicotinamide  (extracellular space)
   Genes: BMIGEFGA_00698

150. Nicotinamidase (NNAM), EC 3.5.1.19
   H2O + Nicotinamide => Nicotinate + Ammonium  (cytosol)
   Genes: BMIGEFGA_01082 or BMIGEFGA_01628 or BMIGEFGA_03227

151. Nicotinic acid mononucleotide pyrophosphorylase (NAMNPP), EC 6.3.4.21
   ATP + H2O + Nicotinate + 5-Phospho-alpha-D-ribose 1-diphosphate => ADP + Nicotinate D-ribonucleotide + Phosphate + Diphosphate  (cytosol)
   Genes: BMIGEFGA_01422

152. Pyridoxamine kinase (PYDAMK), EC 2.7.1.35
   ATP + Pyridoxamine => ADP + H+ + Pyridoxamine 5'-phosphate  (cytosol)
   Genes: BMIGEFGA_03469

153. Ribosylnicotinamide kinase (RNMK), EC 2.7.1.22
   ATP + N Ribosylnicotinamide => ADP + H+ + NMN  (cytosol)
   Genes: BMIGEFGA_02412

154. Thiamine kinase (TMK), EC 2.7.1.89
   ATP + Thiamin => ADP + H+ + Thiamin monophosphate  (cytosol)
   Genes: BMIGEFGA_01565

155. Tyrosine lyase (TYRL), EC 4.1.99.19
   S-Adenosyl-L-methionine + NADPH + L-Tyrosine => P-Cresol + 5'-Deoxyadenosine + Dehydroglycine + H+ + L-Methionine + NADP+  (cytosol)
   Genes: BMIGEFGA_04115

156. Fe(III) reduction (FE3Ri)
   FADH2 + 2 Iron (Fe3+) => FAD + 2 Fe2+ + 2 H+  (cytosol)
   Genes: BMIGEFGA_04002

157. Iron-sulfur cluster repair (FESR)
   [3Fe-4S] damaged iron-sulfur cluster + Fe2+ => [4Fe-4S] iron-sulfur cluster  (cytosol)
   Genes: BMIGEFGA_02582

158. Iron-sulfur cluster damage (nitrous oxide, spontaneous) (FESD2s)
   2 [4Fe-4S] iron-sulfur cluster + 2 H+ + 2 Nitric oxide => 2 [3Fe-4S] damaged iron-sulfur cluster + 2 Iron (Fe3+) + H2O + Nitrous oxide  (cytosol)
   Genes: none (spontaneous)

Genes: BMIGEFGA_01592, BMIGEFGA_02856, BMIGEFGA_01825, BMIGEFGA_01826, BMIGEFGA_02395, BMIGEFGA_02394, BMIGEFGA_02254, BMIGEFGA_01555, BMIGEFGA_03623, BMIGEFGA_00137, BMIGEFGA_03295, BMIGEFGA_01565, BMIGEFGA_01364, BMIGEFGA_03557, BMIGEFGA_01244, BMIGEFGA_03992, BMIGEFGA_03023, BMIGEFGA_04111, BMIGEFGA_01246, BMIGEFGA_02895, BMIGEFGA_02274, BMIGEFGA_03587, BMIGEFGA_01245, BMIGEFGA_00047, BMIGEFGA_02193, BMIGEFGA_03480, BMIGEFGA_00845, BMIGEFGA_03811, BMIGEFGA_00961, BMIGEFGA_01248, BMIGEFGA_01860, BMIGEFGA_00458, BMIGEFGA_01338, BMIGEFGA_02704, BMIGEFGA_02706, BMIGEFGA_01816, BMIGEFGA_02360, BMIGEFGA_00590, BMIGEFGA_03753, BMIGEFGA_00537, BMIGEFGA_01703, BMIGEFGA_03398, BMIGEFGA_04016, BMIGEFGA_00970, BMIGEFGA_01109, BMIGEFGA_02889, BMIGEFGA_01402, BMIGEFGA_02372, BMIGEFGA_00750, BMIGEFGA_03978, BMIGEFGA_00194, BMIGEFGA_02308, BMIGEFGA_02305, BMIGEFGA_00078, BMIGEFGA_02881, BMIGEFGA_03936, BMIGEFGA_02240, BMIGEFGA_02890, BMIGEFGA_03226, BMIGEFGA_00105, BMIGEFGA_00827, BMIGEFGA_01623, BMIGEFGA_02717, BMIGEFGA_04002, BMIGEFGA_00696, BMIGEFGA_00697, BMIGEFGA_01945, BMIGEFGA_01485, BMIGEFGA_02812, BMIGEFGA_03475, BMIGEFGA_02582, BMIGEFGA_02376, BMIGEFGA_01428, BMIGEFGA_02016, BMIGEFGA_02259, BMIGEFGA_00708, BMIGEFGA_03148, BMIGEFGA_03921, BMIGEFGA_00045, BMIGEFGA_02269, BMIGEFGA_04247, BMIGEFGA_03426, BMIGEFGA_03357, BMIGEFGA_00837, BMIGEFGA_00474, BMIGEFGA_02183, BMIGEFGA_03939, BMIGEFGA_03624, BMIGEFGA_02878, BMIGEFGA_00416, BMIGEFGA_03963, BMIGEFGA_00415, BMIGEFGA_03464, BMIGEFGA_03469, BMIGEFGA_02271, BMIGEFGA_00196, BMIGEFGA_02705, BMIGEFGA_02938, BMIGEFGA_00574, BMIGEFGA_00793, BMIGEFGA_02416, BMIGEFGA_03528, BMIGEFGA_00684, BMIGEFGA_00685, BMIGEFGA_02272, BMIGEFGA_03462, BMIGEFGA_04108, BMIGEFGA_03848, BMIGEFGA_01653, BMIGEFGA_01422, BMIGEFGA_02412, BMIGEFGA_02645, BMIGEFGA_00063, BMIGEFGA_00637, BMIGEFGA_00698, BMIGEFGA_01082, BMIGEFGA_01628, BMIGEFGA_03227, BMIGEFGA_02300, BMIGEFGA_01122, BMIGEFGA_01398, BMIGEFGA_00586, BMIGEFGA_04001, BMIGEFGA_03995, BMIGEFGA_00811, BMIGEFGA_00539, BMIGEFGA_02273, BMIGEFGA_01779, BMIGEFGA_03576, BMIGEFGA_02356, BMIGEFGA_01235, BMIGEFGA_00595, BMIGEFGA_00607, BMIGEFGA_01335, BMIGEFGA_03602, BMIGEFGA_03972, BMIGEFGA_03260, BMIGEFGA_02942, BMIGEFGA_03159, BMIGEFGA_00043, BMIGEFGA_03960, BMIGEFGA_04008, BMIGEFGA_00859, BMIGEFGA_03164, BMIGEFGA_01781, BMIGEFGA_03982, BMIGEFGA_04064, BMIGEFGA_01219, BMIGEFGA_02894, BMIGEFGA_04251, BMIGEFGA_02713, BMIGEFGA_00476, BMIGEFGA_00538, BMIGEFGA_02112, BMIGEFGA_00691, BMIGEFGA_03303, BMIGEFGA_00535, BMIGEFGA_00536, BMIGEFGA_00732, BMIGEFGA_02882, BMIGEFGA_02892, BMIGEFGA_02887, BMIGEFGA_03546, BMIGEFGA_04113, BMIGEFGA_04115, BMIGEFGA_04116, BMIGEFGA_04114, BMIGEFGA_04112, BMIGEFGA_02239, BMIGEFGA_03961, BMIGEFGA_03962, BMIGEFGA_04107